One subsystem of Path2Models BMID000000141223, a genome-scale metabolic model of Xenorhabdus nematophila (strain ATCC 19061 / DSM 3370 / LMG 1036 / NCIB 9965 / AN6): 2 reactions and 4 genes.
The model assigns no subsystems; reactions are grouped by the KEGG pathway of their KEGG reaction, so a group may be only a fragment of its pathway. Arrows are two-way because the pipeline did not curate directions.

1. Penicillin amidohydrolase, EC 3.5.1.11
   H2O + penicillin <-> 6-aminopenicillanic acid zwitterion + fatty acid anion  (intracellular)
   Genes: MetaCyc_GHY4_2454_MONOMER or MetaCyc_GHY4_3872_MONOMER

2. L-2-aminohexanedioate:L-cysteine:L-valine ligase (AMP-forming, valine-inverting), EC 6.3.2.26
   3 H(+) + 3 diphosphate(3-) + 3 AMP + N-[(5S)-5-ammonio-5-carboxylatopentanoyl]-L-cysteinyl-D-valinate <-> L-valine zwitterion + H2O + L-2-aminoadipate + 3 ATP + L-cysteine zwitterion  (intracellular)
   Genes: MetaCyc_GHY4_2039_MONOMER or MetaCyc_GHY4_2775_MONOMER

Genes: MetaCyc_GHY4_2454_MONOMER, MetaCyc_GHY4_3872_MONOMER, MetaCyc_GHY4_2039_MONOMER, MetaCyc_GHY4_2775_MONOMER

Subsystem: Penicillin and cephalosporin biosynthesis